Nitrogen metabolism in Parabacteroides sp. 426-9 (metagenomic species pangenome msp_0155)
Subsystem of Gut microbiome atlas model msp_0155, a genome-scale metabolic model of Parabacteroides sp. 426-9 (metagenomic species pangenome msp_0155). It holds 4 reactions.
The model file names no subsystems; reactions are grouped by the subsystem or pathway that their identifiers have in BiGG, VMH, KEGG or MetaCyc, so a group may be only a fragment of its pathway.

- H+ + H2CO3 <-> H2O + CO2 in the cytosol. Carbonic acid hydro-lyase (EC 4.2.1.1), no gene assigned.
- ADP + Carbamoylphosphate -> ATP + H+ + Carbamate in the cytosol. ATP:carbamate phosphotransferase (EC 2.7.2.2), no gene assigned.
- 2 H2O + NH3 + 6 Cytochrome c3+ -> 8 H+ + Nitrite + 6 Cytochrome c2+ in the cytosol. ammonia:ferricytochrome-c oxidoreductase (EC 1.7.2.2), no gene assigned.
- O2 + FMNH2 + Ethylnitronate -> H2O + FMN + Acetaldehyde + Nitrite in the cytosol. ethylnitronate:oxygen 2-oxidoreductase (nitrite-forming) (EC 1.13.12.16), no gene assigned.